One subsystem of Pichia pastoris (edkerk/PichiaPastoris-GEM), a genome-scale metabolic model of Komagataella pastoris: 25 reactions and 5 genes.

1. (R)-2,3-Dihydroxy-3-methylpentanoate hydro-lyase
   (R)-2,3-Dihydroxy-3-methylpentanoate_C6H12O4 => H2O_H2O + (S)-3-Methyl-2-oxopentanoic acid_C6H10O3  (cytosol)

2. L-Isoleucine:2-oxoglutarate aminotransferase
   L-Glutamate_C5H9NO4 + (S)-3-Methyl-2-oxopentanoic acid_C6H10O3 <=> 2-Oxoglutarate_C5H6O5 + L-Isoleucine_C6H13NO2  (cytosol)
   Genes: PAS_chr4_0248

3. (3S)-3-Methyl-2-oxopentanoate carboxy-lyase
   (S)-3-Methyl-2-oxopentanoic acid_C6H10O3 <=> CO2_CO2 + 2-Methylbutanal_C5H10O  (cytosol)
   Genes: PAS_chr1-1_0360

4. 3-Hydroxy-2-methylpropanoate:NAD+ oxidoreductase
   NAD+_C21H28N7O14P2 + (S)-3-Hydroxyisobutyrate_C4H8O3 <=> H+_H + NADH_C21H29N7O14P2 + (S)-Methylmalonate semialdehyde_C4H6O3  (mitochondrion)

5. (S)-Methylmalonate semialdehyde:NAD+ oxidoreductase (CoA-propanoylating)
   NAD+_C21H28N7O14P2 [cytosol] + CoA_C21H36N7O16P3S [mitochondrion] + (S)-Methylmalonate semialdehyde_C4H6O3 [mitochondrion] => H+_H [mitochondrion] + CO2_CO2 [mitochondrion] + NADH_C21H29N7O14P2 [mitochondrion] + Propanoyl-CoA_C24H40N7O17P3S [mitochondrion]
   Genes: PAS_chr4_0470

6. (2S,3S)-3-hydroxy-2-methylbutanoyl-CoA:NAD+ oxidoreductase
   NAD+_C21H28N7O14P2 + (2S,3S)-3-Hydroxy-2-methylbutanoyl-CoA_C26H44N7O18P3S <=> H+_H + NADH_C21H29N7O14P2 + 2-Methylacetoacetyl-CoA_C26H42N7O18P3S  (mitochondrion)

7. acetyl-CoA:propanoyl-CoA 2-C-acetyltransferase
   CoA_C21H36N7O16P3S + 2-Methylacetoacetyl-CoA_C26H42N7O18P3S => Acetyl-CoA_C23H38N7O17P3S + Propanoyl-CoA_C24H40N7O17P3S  (mitochondrion)
   Genes: PAS_chr1-4_0304

8. 3-Methylcrotonoyl-CoA:carbon-dioxide ligase (ADP-forming)
   CO2_CO2 + ATP_C10H16N5O13P3 + 3-Methylcrotonyl-CoA_C26H42N7O17P3S => ADP_C10H15N5O10P2 + Orthophosphate_H3PO4 + 3-Methylglutaconyl-CoA_C27H42N7O19P3S  (mitochondrion)

9. (S)-3-Hydroxy-3-methylglutaryl-CoA hydro-lyase
   H2O_H2O + 3-Methylglutaconyl-CoA_C27H42N7O19P3S <=> (S)-3-Hydroxy-3-methylglutaryl-CoA_C27H44N7O20P3S  (mitochondrion)

10. (S)-3-hydroxy-3-methylglutaryl-CoA acetoacetate-lyase
   (S)-3-Hydroxy-3-methylglutaryl-CoA_C27H44N7O20P3S => Acetyl-CoA_C23H38N7O17P3S + Acetoacetate_C4H6O3  (mitochondrion)

11. 3-methyl-2-oxobutanoate dehydrogenase
   Thiamin diphosphate_C12H19N4O7P2S + 3-Methyl-2-oxobutanoic acid_C5H8O3 => CO2_CO2 + 2-Methyl-1-hydroxypropyl-ThPP_C16H27N4O8P2S  (mitochondrion)

12. 3-methyl-2-oxobutanoate dehydrogenase
   Enzyme N6-(lipoyl)lysine_C8H14NOS2R + 2-Methyl-1-hydroxypropyl-ThPP_C16H27N4O8P2S => Thiamin diphosphate_C12H19N4O7P2S + [Dihydrolipoyllysine-residue (2-methylpropanoyl)transferase] S-(2-methylpropanoyl)dihydrolipoyllysine_C12H22NO2S2R  (mitochondrion)

13. 2-methylpropanoyl-CoA:enzyme N6-(dihydrolipoyl)lysine S-(2-methylpropanoyl)transferase
   CoA_C21H36N7O16P3S + [Dihydrolipoyllysine-residue (2-methylpropanoyl)transferase] S-(2-methylpropanoyl)dihydrolipoyllysine_C12H22NO2S2R => Enzyme N6-(dihydrolipoyl)lysine_C8H16NOS2R + 2-Methylpropanoyl-CoA_C25H42N7O17P3S  (mitochondrion)

14. 2-methylpropanoyl-CoA:(acceptor) 2,3-oxidoreductase
   NAD+_C21H28N7O14P2 + 2-Methylpropanoyl-CoA_C25H42N7O17P3S => H+_H + NADH_C21H29N7O14P2 + 2-Methylprop-2-enoyl-CoA_C25H40N7O17P3S  (mitochondrion)

15. (S)-3-Hydroxyisobutyryl-CoA hydro-lyase
   H2O_H2O + 2-Methylprop-2-enoyl-CoA_C25H40N7O17P3S => (S)-3-Hydroxyisobutyryl-CoA_C25H42N7O18P3S  (mitochondrion)

16. (S)-3-Hydroxyisobutyryl-CoA hydrolase
   H2O_H2O + (S)-3-Hydroxyisobutyryl-CoA_C25H42N7O18P3S => CoA_C21H36N7O16P3S + (S)-3-Hydroxyisobutyrate_C4H8O3  (mitochondrion)
   Genes: PAS_chr3_0937

17. (S)-2-methylbutanoyl-CoA:enzyme N6-(dihydrolipoyl)lysine S-(2-methylbutanoyl)transferase
   CoA_C21H36N7O16P3S + [Dihydrolipoyllysine-residue (2-methylpropanoyl)transferase] S-(2-methylbutanoyl)dihydrolipoyllysine_C13H24NO2S2R => Enzyme N6-(dihydrolipoyl)lysine_C8H16NOS2R + (S)-2-Methylbutanoyl-CoA_C26H44N7O17P3S  (mitochondrion)

18. (S)-2-methylbutanoyl-CoA:acceptor 2,3-oxidoreductase
   NAD+_C21H28N7O14P2 + (S)-2-Methylbutanoyl-CoA_C26H44N7O17P3S => H+_H + NADH_C21H29N7O14P2 + 2-Methylbut-2-enoyl-CoA_C26H42N7O17P3S  (mitochondrion)

19. (2S,3S)-3-Hydroxy-2-methylbutanoyl-CoA hydro-liase
   H2O_H2O + 2-Methylbut-2-enoyl-CoA_C26H42N7O17P3S => (2S,3S)-3-Hydroxy-2-methylbutanoyl-CoA_C26H44N7O18P3S  (mitochondrion)

20. 3-methylbutanoyl-CoA:enzyme N6-(dihydrolipoyl)lysine S-(3-methylbutanoyl)transferase
   CoA_C21H36N7O16P3S + [Dihydrolipoyllysine-residue (2-methylpropanoyl)transferase] S-(3-methylbutanoyl)dihydrolipoyllysine_C13H24NO2S2R => Enzyme N6-(dihydrolipoyl)lysine_C8H16NOS2R + 3-Methylbutanoyl-CoA_C26H44N7O17P3S  (mitochondrion)

21. 3-Methylbutanoyl-CoA:(acceptor) 2,3-oxidoreductase
   NAD+_C21H28N7O14P2 + 3-Methylbutanoyl-CoA_C26H44N7O17P3S => H+_H + NADH_C21H29N7O14P2 + 3-Methylcrotonyl-CoA_C26H42N7O17P3S  (mitochondrion)

22. 3-methyl-2-oxobutanoate dehydrogenase
   Thiamin diphosphate_C12H19N4O7P2S + 4-Methyl-2-oxopentanoate_C6H10O3 => CO2_CO2 + 3-Methyl-1-hydroxybutyl-ThPP_C17H29N4O8P2S  (mitochondrion)

23. 3-methyl-2-oxobutanoate dehydrogenase
   Enzyme N6-(lipoyl)lysine_C8H14NOS2R + 3-Methyl-1-hydroxybutyl-ThPP_C17H29N4O8P2S => Thiamin diphosphate_C12H19N4O7P2S + [Dihydrolipoyllysine-residue (2-methylpropanoyl)transferase] S-(3-methylbutanoyl)dihydrolipoyllysine_C13H24NO2S2R  (mitochondrion)

24. 3-methyl-2-oxobutanoate dehydrogenase
   Thiamin diphosphate_C12H19N4O7P2S + (S)-3-Methyl-2-oxopentanoic acid_C6H10O3 => CO2_CO2 + 2-Methyl-1-hydroxybutyl-ThPP_C17H29N4O8P2S  (mitochondrion)

25. 3-methyl-2-oxobutanoate dehydrogenase (2-methylpropanoyl-transferring)
   Enzyme N6-(lipoyl)lysine_C8H14NOS2R + 2-Methyl-1-hydroxybutyl-ThPP_C17H29N4O8P2S => Thiamin diphosphate_C12H19N4O7P2S + [Dihydrolipoyllysine-residue (2-methylpropanoyl)transferase] S-(2-methylbutanoyl)dihydrolipoyllysine_C13H24NO2S2R  (mitochondrion)

Genes: PAS_chr4_0470, PAS_chr1-4_0304, PAS_chr4_0248, PAS_chr3_0937, PAS_chr1-1_0360

Subsystem: Valine, leucine and isoleucine degradation